Serinicoccus-marinus (paromita98/RECONSTRUCTION-OF-GENOME-SCALE-METABOLIC-MODEL): colupulone and cohumulone biosynthesis
Organism: Serinicoccus marinus
3 reactions and 2 genes.

- ATP + CoA + Acetate -> PPi + H+ + AMP + Acetyl-CoA in the cytosol. Acetate:CoA ligase (AMP-forming) (EC 6.2.1.1), encoded by NZ_CP043808_1_2086134_2084263 or NZ_CP043808_1_3177693_3175987. KEGG R00235; MetaNetX MNXR95413.
- ATP + Acetate -> PPi + Acetyl adenylate in the cytosol. ATP:acetate adenylyltransferase (EC 6.2.1.1), encoded by NZ_CP043808_1_2086134_2084263 or NZ_CP043808_1_3177693_3175987. KEGG R00316; MetaNetX MNXR105307.
- CoA + Acetyl adenylate -> H+ + AMP + Acetyl-CoA in the cytosol. acetyl adenylate:CoA acetyltransferase (EC 6.2.1.1), encoded by NZ_CP043808_1_2086134_2084263 or NZ_CP043808_1_3177693_3175987. KEGG R00236; MetaNetX MNXR105304.

Genes: NZ_CP043808_1_2086134_2084263, NZ_CP043808_1_3177693_3175987